NAD metabolism in Bacteroides vulgatus ERR2221273
Subsystem of AGORA2 Bacteroides vulgatus ERR2221273, a genome-scale metabolic model of Bacteroides vulgatus ERR2221273, version 2.01. It holds 15 reactions and 12 genes.

1. L-aspartate oxidase, EC 1.4.3.16
   L-aspartate + Water + O2 → Hydrogen peroxide + Ammonium + Oxaloacetate  (cytosol)
   Genes: ERR2221273.contigs.RAST.CDS.4105

2. L-aspartate oxidase, EC 1.4.3.16
   L-aspartate + Fumarate → proton + Iminoaspartate + Succinate  (cytosol)

3. quinolinate synthase, EC 4.1.99.-
   Dihydroxyacetone phosphate + Iminoaspartate → 2 Water + hydrogenphosphate + quinolinate(2-)  (cytosol)
   Genes: ERR2221273.contigs.RAST.CDS.4069

4. Nicotinate-Nucleotide Diphosphorylase (Carboxylating), EC 2.4.2.19
   2 proton + 5-Phospho-alpha-D-ribose 1-diphosphate + quinolinate(2-) → Carbon dioxide + Nicotinate D-ribonucleotide + Diphosphate  (cytosol)
   Genes: ERR2221273.contigs.RAST.CDS.3550

5. Nicotinate-Nucleotide Adenylyltransferase, EC 2.7.7.1, 2.7.7.18
   ATP + proton + Nicotinate D-ribonucleotide → Deamino-NAD+ + Diphosphate  (cytosol)
   Genes: ERR2221273.contigs.RAST.CDS.2878

6. NAD synthase (nh3), EC 6.3.1.5, 6.3.5.1
   ATP + Deamino-NAD+ + Ammonium → AMP + proton + Nicotinamide adenine dinucleotide + Diphosphate  (cytosol)
   Genes: ERR2221273.contigs.RAST.CDS.3560

7. NAD Synthase (Glutamine-Hydrolysing), EC 6.3.5.1
   ATP + Deamino-NAD+ + L-glutamine + Water → AMP + L-glutamate + proton + Nicotinamide adenine dinucleotide + Diphosphate  (cytosol)
   Genes: ERR2221273.contigs.RAST.CDS.3560

8. Nicotinate-nucleotide dimethylbenzimidazole phosphoribosyltransferase, EC 2.4.2.21
   5,6-Dimethylbenzimidazole + Nicotinate D-ribonucleotide → N1-(5-Phospho-alpha-D-ribosyl)-5,6-dimethylbenzimidazole + proton + Nicotinate  (cytosol)
   Genes: ERR2221273.contigs.RAST.CDS.4915

9. NAPRTase, EC 2.4.2.11
   proton + Nicotinate + 5-Phospho-alpha-D-ribose 1-diphosphate → Nicotinate D-ribonucleotide + Diphosphate  (cytosol)

10. Nicotinate D-Ribonucleotide Phosphohydrolase, EC 3.1.3.-, 3.1.3.5
   Water + Nicotinate D-ribonucleotide → Nicotinate D-ribonucleoside + hydrogenphosphate  (cytosol)
   Genes: ERR2221273.contigs.RAST.CDS.911 or ERR2221273.contigs.RAST.CDS.910 or ERR2221273.contigs.RAST.CDS.956

11. nucleotide phosphatase, EC 2.4.2.1
   proton + Nicotinate + alpha-D-Ribose 1-phosphate ⇌ Nicotinate D-ribonucleoside + hydrogenphosphate  (cytosol)
   Genes: ERR2221273.contigs.RAST.CDS.336 or ERR2221273.contigs.RAST.CDS.233

12. L-aspartate oxidase, EC 1.4.3.16
   L-aspartate + O2 → Hydrogen peroxide + proton + Iminoaspartate  (cytosol)
   Genes: ERR2221273.contigs.RAST.CDS.4105

13. NAD Kinase, EC 2.7.1.23
   ATP + Nicotinamide adenine dinucleotide → ADP + proton + Nicotinamide adenine dinucleotide phosphate  (cytosol)
   Genes: ERR2221273.contigs.RAST.CDS.4408

14. NAD kinase (dTTP), EC 2.7.1.23
   dTTP + Nicotinamide adenine dinucleotide → dTDP + proton + Nicotinamide adenine dinucleotide phosphate  (cytosol)
   Genes: ERR2221273.contigs.RAST.CDS.4408

15. Purine-Nucleoside Phosphorylase, EC 2.4.2.-, 2.4.2.1
   hydrogenphosphate + N-Ribosylnicotinamide ⇌ proton + Nicotinamide + alpha-D-Ribose 1-phosphate  (cytosol)
   Genes: (ERR2221273.contigs.RAST.CDS.336 or ERR2221273.contigs.RAST.CDS.233) or ERR2221273.contigs.RAST.CDS.233